One subsystem of Achromobacter xylosoxidans GCF_002192695.1 (cristalzucsd/Achromobacter_xylosoxidans), a genome-scale metabolic model of Achromobacter xylosoxidans: 108 reactions and 49 genes.
The model file names no subsystems; reactions are grouped by the subsystem or pathway that their identifiers have in BiGG, VMH, KEGG or MetaCyc, so a group may be only a fragment of its pathway.

1. Phosphoglucosamine mutase, EC 5.4.2.10
   D-Glucosamine 1-phosphate ⇌ D-Glucosamine 6-phosphate  (cytoplasm)
   Genes: G_WP_088142202__46__1

2. UTP-glucose-1-phosphate uridylyltransferase (irreversible), EC 2.7.7.9, 2.7.7.64
   H+ + UTP + D-Glucose 1-phosphate → Diphosphate + UDPglucose  (cytoplasm)
   Genes: G_WP_088138429__46__1

3. Undecaprenyl-phosphate glucose phosphotransferase
   UDPglucose + Undecaprenyl phosphate ⇌ Undecaprenol-diphosphate-glucose + UMP  (cytoplasm)
   Genes: G_WP_088141737__46__1

4. UDPglucose 6-dehydrogenase, EC 1.1.1.22
   2 NAD+ + UDPglucose + H2O → 3 H+ + 2 NADH + UDP-D-glucuronate  (cytoplasm)
   Genes: G_WP_088143742__46__1 or G_WP_088143746__46__1

5. Glucosamine-1-phosphate N-acetyltransferase, EC 2.3.1.4, 2.3.1.157
   D-Glucosamine 1-phosphate + Acetyl-CoA → H+ + N-Acetyl-D-glucosamine 1-phosphate + CoA  (cytoplasm)
   Genes: G_WP_088143740__46__1

6. UDP-N-acetylglucosamine diphosphorylase, EC 2.7.7.23
   H+ + N-Acetyl-D-glucosamine 1-phosphate + UTP → Diphosphate + UDP-N-acetyl-D-glucosamine  (cytoplasm)
   Genes: G_WP_088143740__46__1

7. UDP-N-acetylglucosamine 1-carboxyvinyltransferase, EC 2.5.1.7
   Phosphoenolpyruvate + UDP-N-acetyl-D-glucosamine → Phosphate + UDP-N-acetyl-3-O-(1-carboxyvinyl)-D-glucosamine  (cytoplasm)
   Genes: G_WP_088141308__46__1 or G_WP_088143714__46__1

8. UDP-N-acetylenolpyruvoylglucosamine reductase, EC 1.3.1.98
   H+ + UDP-N-acetyl-3-O-(1-carboxyvinyl)-D-glucosamine + NADPH → UDP-N-acetylmuramate + NADP+  (cytoplasm)

9. UDP-N-acetylmuramoyl-L-alanine synthetase, EC 6.3.2.8
   UDP-N-acetylmuramate + ATP + L-Alanine → H+ + ADP + Phosphate + UDP-N-acetylmuramoyl-L-alanine  (cytoplasm)
   Genes: G_WP_088138603__46__1

10. UDP-N-acetylmuramoyl-L-alanyl-D-glutamate synthetase, EC 6.3.2.9
   ATP + UDP-N-acetylmuramoyl-L-alanine + D-Glutamate → H+ + ADP + Phosphate + UDP-N-acetylmuramoyl-L-alanyl-D-glutamate  (cytoplasm)
   Genes: G_WP_088138606__46__1

11. UDP-N-acetylmuramoyl-L-alanyl-D-glutamyl-meso-2,6-diaminopimelate synthetase, EC 6.3.2.13
   ATP + Meso-2,6-Diaminoheptanedioate + UDP-N-acetylmuramoyl-L-alanyl-D-glutamate → H+ + ADP + Phosphate + UDP-N-acetylmuramoyl-L-alanyl-D-gamma-glutamyl-meso-2,6-diaminopimelate  (cytoplasm)
   Genes: G_WP_088138608__46__1

12. UDP-N-acetylmuramoyl-L-alanyl-D-glutamyl-meso-2,6-diaminopimeloyl-D-alanyl-D-alanine synthetase, EC 6.3.2.10
   ATP + UDP-N-acetylmuramoyl-L-alanyl-D-gamma-glutamyl-meso-2,6-diaminopimelate + D-Alanyl-D-alanine → H+ + ADP + Phosphate + UDP-N-acetylmuramoyl-L-alanyl-D-glutamyl-meso-2,6-diaminopimeloyl-D-alanyl-D-alanine  (cytoplasm)
   Genes: G_WP_088138608__46__1

13. Phospho-N-acetylmuramoyl-pentapeptide-transferase (meso-2,6-diaminopimelate), EC 2.7.8.13
   UDP-N-acetylmuramoyl-L-alanyl-D-glutamyl-meso-2,6-diaminopimeloyl-D-alanyl-D-alanine + Undecaprenyl phosphate → UMP + Undecaprenyl-diphospho-N-acetylmuramoyl-L-alanyl-D-glutamyl-meso-2,6-diaminopimeloyl-D-alanyl-D-alanine  (cytoplasm)
   Genes: G_WP_088138607__46__1

14. UDP-N-acetylglucosamine-N-acetylmuramyl-(pentapeptide)pyrophosphoryl-undecaprenol N-acetylglucosamine transferase, EC 2.4.1.227
   Undecaprenyl-diphospho-N-acetylmuramoyl-L-alanyl-D-glutamyl-meso-2,6-diaminopimeloyl-D-alanyl-D-alanine + UDP-N-acetyl-D-glucosamine → H+ + Undecaprenyl-diphospho-N-acetylmuramoyl-(N-acetylglucosamine)-L-ala-D-glu-meso-2,6-diaminopimeloyl-D-ala-D-ala + UDP  (cytoplasm)
   Genes: G_WP_088138604__46__1

15. UDP-N-acetylglucosamine:undecaprenylphosphate N-acetylglucosamine -1-phosphate transferase
   UDP-N-acetyl-D-glucosamine + Undecaprenyl phosphate → UMP + Undecaprenyl diphospho N-acetyl-glucosamine  (cytoplasm)
   Genes: G_WP_088142591__46__1

16. Mannose-1-phosphate guanylyltransferase (GDP), EC 2.7.7.22
   H+ + D-Mannose 1-phosphate + GDP → Phosphate + GDP-D-mannose  (cytoplasm)
   Genes: G_WP_088141736__46__1

17. GDP-D-mannose dehydratase, EC 4.2.1.47
   GDP-D-mannose → H2O + GDP-4-dehydro-6-deoxy-D-mannose  (cytoplasm)
   Genes: G_WP_013395110__46__1

18. GDP-4-dehydro-6-deoxy-D-mannose epimerase, EC 5
   GDP-4-dehydro-6-deoxy-D-mannose → GDP-4-oxo-L-fucose  (cytoplasm)
   Genes: G_WP_088141735__46__1

19. GDP-4-oxo-L-fucose reductase, EC 1.1.1.271
   H+ + GDP-4-oxo-L-fucose + NADPH → NADP+ + GDP-L-fucose  (cytoplasm)
   Genes: G_WP_088141735__46__1

20. Myo-inositol 1-phosphatase, EC 3.1.3.25
   1D-myo-Inositol 1-phosphate + H2O → Phosphate + Myo-Inositol  (cytoplasm)
   Genes: G_WP_088138583__46__1 or G_WP_054453195__46__1

21. UDP-N-acetyl-D-mannosamine oxidoreductase, EC 1.1.1.336
   2 NAD+ + UDP-N-acetyl-D-mannosamine + H2O → 3 H+ + UDP-N-acetyl-D-mannosaminouronate + 2 NADH  (cytoplasm)
   Genes: G_WP_088142592__46__1

22. Fatty-acid-CoA ligase (hexadecanoate transport via vectoral Co-A coupling)
   Hexadecanoate (n-C16:0) [periplasm] + H+ [periplasm] + ATP [cytoplasm] + CoA [cytoplasm] → H+ [cytoplasm] + Diphosphate [cytoplasm] + Palmitoyl-CoA (n-C16:0CoA) [cytoplasm] + AMP [cytoplasm]
   Genes: G_WP_179215028__46__1 or G_WP_088138518__46__1 or G_WP_088138466__46__1 or G_WP_088139918__46__1 or G_WP_256943311__46__1 or G_WP_088140970__46__1 or G_WP_088141200__46__1 or G_WP_088141716__46__1 or G_WP_088141610__46__1 or G_WP_088141610__46__1 or G_WP_088138074__46__1 or G_WP_088143321__46__1

23. Fatty-acid-CoA thioesterase (hexadecanoate), EC 3.1.2.22, 3.1.2.2
   Palmitoyl-CoA (n-C16:0CoA) + H2O → H+ + Hexadecanoate (n-C16:0) + CoA  (cytoplasm)
   Genes: G_WP_013391074__46__1

24. Acyl-[acyl-carrier-protein] synthetase  (n-C16:0), EC 6.2.1.20
   ATP + Hexadecanoate (n-C16:0) + Acyl carrier protein → Diphosphate + AMP + Palmitoyl-ACP (n-C16:0ACP)  (cytoplasm)
   Genes: G_WP_003813816__46__1

25. 3-oxoacyl-[acyl-carrier-protein] synthase (n-C18:0), EC 2.3.1.41
   H+ + Malonyl-[acyl-carrier protein] + Palmitoyl-ACP (n-C16:0ACP) → 3-Oxooctadecanoyl-[acyl-carrier protein] + CO2 + Acyl carrier protein  (cytoplasm)
   Genes: G_WP_088143434__46__1

26. 3-oxoacyl-[acyl-carrier-protein] reductase (n-C18:0), EC 1.1.1.100
   H+ + NADPH + 3-Oxooctadecanoyl-[acyl-carrier protein] ⇌ (R)-3-Hydroxyoctadecanoyl-[acyl-carrier protein] + NADP+  (cytoplasm)
   Genes: G_WP_088139046__46__1

27. 3-hydroxyacyl-[acyl-carrier-protein] dehydratase (n-C18:0), EC 4.2.1.61, 4.2.1.-, 2.3.1.-
   (R)-3-Hydroxyoctadecanoyl-[acyl-carrier protein] → Trans-octadec-2-enoyl-[acyl-carrier protein] + H2O  (cytoplasm)
   Genes: G_WP_008167730__46__1

28. Enoyl-[acyl-carrier-protein] reductase (NADH) (n-C18:0), EC 1.3.1.9
   H+ + Trans-octadec-2-enoyl-[acyl-carrier protein] + NADH → NAD+ + Octadecanoyl-ACP (n-C18:0ACP)  (cytoplasm)
   Genes: G_WP_013391441__46__1 or G_WP_088140720__46__1 or G_WP_088142222__46__1

29. Enoyl-[acyl-carrier-protein] reductase (NADPH) (n-C18:0), EC 1.3.1.10
   H+ + Trans-octadec-2-enoyl-[acyl-carrier protein] + NADPH → NADP+ + Octadecanoyl-ACP (n-C18:0ACP)  (cytoplasm)
   Genes: G_WP_088141779__46__1 or G_WP_088142221__46__1

30. Acyl-[acyl-carrier-protein] synthetase (n-C14:0), EC 6.2.1.20
   ATP + Tetradecanoate (n-C14:0) + Acyl carrier protein → Diphosphate + AMP + Myristoyl-ACP (n-C14:0ACP)  (cytoplasm)
   Genes: G_WP_003813816__46__1

31. 3-oxoacyl-[acyl-carrier-protein] synthase (n-C16:0), EC 2.3.1.86
   H+ + Malonyl-[acyl-carrier protein] + Myristoyl-ACP (n-C14:0ACP) → 3-Oxohexadecanoyl-[acyl-carrier protein] + CO2 + Acyl carrier protein  (cytoplasm)
   Genes: G_WP_013392228__46__1

32. 3-oxoacyl-[acyl-carrier-protein] reductase (n-C16:0), EC 2.3.1.86, 2.3.1.-, 2.3.1.85, 1.1.1.100
   H+ + NADPH + 3-Oxohexadecanoyl-[acyl-carrier protein] ⇌ NADP+ + R-3-hydroxypalmitoyl-[acyl-carrier protein]  (cytoplasm)
   Genes: G_WP_088139046__46__1

33. 3-hydroxyacyl-[acyl-carrier-protein] dehydratase (n-C16:0), EC 2.3.1.85, 2.3.1.86, 4.2.1.61, 4.2.1.59, 2.3.1.-
   R-3-hydroxypalmitoyl-[acyl-carrier protein] → Trans-Hexadec-2-enoyl-[acyl-carrier protein] + H2O  (cytoplasm)
   Genes: G_WP_008167730__46__1

34. Enoyl-[acyl-carrier-protein] reductase (NADH) (n-C16:0), EC 1.3.1.9
   H+ + Trans-Hexadec-2-enoyl-[acyl-carrier protein] + NADH → NAD+ + Palmitoyl-ACP (n-C16:0ACP)  (cytoplasm)
   Genes: G_WP_013391441__46__1 or G_WP_088140720__46__1 or G_WP_088142222__46__1

35. Enoyl-[acyl-carrier-protein] reductase (NADPH) (n-C16:0), EC 1.3.1.10
   H+ + Trans-Hexadec-2-enoyl-[acyl-carrier protein] + NADPH → NADP+ + Palmitoyl-ACP (n-C16:0ACP)  (cytoplasm)
   Genes: G_WP_088142222__46__1

36. Acyl-[acyl-carrier-protein] synthetase  (n-C14:1), EC 6.2.1.20
   ATP + Tetradecenoate (n-C14:1) + Acyl carrier protein → Cis-tetradec-7-enoyl-[acyl-carrier protein] (n-C14:1) + Diphosphate + AMP  (cytoplasm)
   Genes: G_WP_003813816__46__1

37. 3-oxoacyl-[acyl-carrier-protein] synthase (n-C16:1), EC 2.3.1.41
   H+ + Cis-tetradec-7-enoyl-[acyl-carrier protein] (n-C14:1) + Malonyl-[acyl-carrier protein] → 3-oxo-cis-palm-9-eoyl-[acyl-carrier protein] + CO2 + Acyl carrier protein  (cytoplasm)
   Genes: G_WP_088143434__46__1

38. 3-oxoacyl-[acyl-carrier-protein] reductase (n-C16:1), EC 1.1.1.100
   H+ + 3-oxo-cis-palm-9-eoyl-[acyl-carrier protein] + NADPH → (R)-3-hydroxy-cis-palm-9-eoyl-[acyl-carrier protein] + NADP+  (cytoplasm)
   Genes: G_WP_088139046__46__1

39. 3-hydroxyacyl-[acyl-carrier-protein] dehydratase (n-C16:1), EC 4.2.1.61
   (R)-3-hydroxy-cis-palm-9-eoyl-[acyl-carrier protein] → Trans-3-cis-9-palmitoleoyl-[acyl-carrier protein] + H2O  (cytoplasm)
   Genes: G_WP_008167730__46__1

40. Enoyl-[acyl-carrier-protein] reductase (NADH) (n-C16:1), EC 1.3.1.9
   H+ + Trans-3-cis-9-palmitoleoyl-[acyl-carrier protein] + NADH → NAD+ + Cis-hexadec-9-enoyl-[acyl-carrier protein] (n-C16:1)  (cytoplasm)
   Genes: G_WP_013391441__46__1 or G_WP_088140720__46__1 or G_WP_088142222__46__1

41. 3-oxoacyl-[acyl-carrier-protein] synthase (n-C18:1), EC 2.3.1.179
   H+ + Cis-hexadec-9-enoyl-[acyl-carrier protein] (n-C16:1) + Malonyl-[acyl-carrier protein] → 3-oxo-cis-vacc-11-enoyl-[acyl-carrier protein] + CO2 + Acyl carrier protein  (cytoplasm)
   Genes: G_WP_013392228__46__1

42. 3-oxoacyl-[acyl-carrier-protein] reductase (n-C18:1), EC 1.1.1.100
   H+ + 3-oxo-cis-vacc-11-enoyl-[acyl-carrier protein] + NADPH → NADP+ + (R)-3-hydroxy-cis-vacc-11-enoyl-[acyl-carrier protein]  (cytoplasm)
   Genes: G_WP_088139046__46__1

43. 3-hydroxyacyl-[acyl-carrier-protein] dehydratase (n-C18:1), EC 4.2.1.61
   (R)-3-hydroxy-cis-vacc-11-enoyl-[acyl-carrier protein] → Trans-3-cis-11-vacceoyl-[acyl-carrier protein] + H2O  (cytoplasm)
   Genes: G_WP_008167730__46__1

44. Enoyl-[acyl-carrier-protein] reductase (NADH) (n-C18:1), EC 1.3.1.9
   H+ + Trans-3-cis-11-vacceoyl-[acyl-carrier protein] + NADH → NAD+ + Cis-octadec-11-enoyl-[acyl-carrier protein] (n-C18:1)  (cytoplasm)
   Genes: G_WP_013391441__46__1 or G_WP_088140720__46__1 or G_WP_088142222__46__1

45. Enoyl-[acyl-carrier-protein] reductase (NADPH) (n-C18:1), EC 1.3.1.10
   H+ + Trans-3-cis-11-vacceoyl-[acyl-carrier protein] + NADPH → NADP+ + Cis-octadec-11-enoyl-[acyl-carrier protein] (n-C18:1)  (cytoplasm)
   Genes: G_WP_088142222__46__1

46. Acyl-[acyl-carrier-protein] synthetase  (n-C16:1)
   Hexadecenoate (n-C16:1) + ATP + Acyl carrier protein → Cis-hexadec-9-enoyl-[acyl-carrier protein] (n-C16:1) + Diphosphate + AMP  (cytoplasm)
   Genes: G_WP_003813816__46__1

47. Acyl-[acyl-carrier-protein] synthetase  (n-C18:1)
   Octadecenoate (n-C18:1) + ATP + Acyl carrier protein → Diphosphate + Cis-octadec-11-enoyl-[acyl-carrier protein] (n-C18:1) + AMP  (cytoplasm)
   Genes: G_WP_003813816__46__1

48. Acyl-[acyl-carrier-protein] synthetase  (n-C8:0), EC 6.2.1.
   Octanoate (n-C8:0) + ATP + Acyl carrier protein → Diphosphate + Octanoyl-ACP (n-C8:0ACP) + AMP  (cytoplasm)
   Genes: G_WP_003813816__46__1 and G_WP_088138228__46__1

49. 3-oxoacyl-[acyl-carrier-protein] synthase (n-C10:0), EC 2.3.1.86
   H+ + Octanoyl-ACP (n-C8:0ACP) + Malonyl-[acyl-carrier protein] → 3-Oxodecanoyl-[acyl-carrier protein] + CO2 + Acyl carrier protein  (cytoplasm)
   Genes: G_WP_013392228__46__1

50. 3-oxoacyl-[acyl-carrier-protein] reductase (n-C10:0), EC 2.3.1.86, 2.3.1.-, 2.3.1.85, 1.1.1.100
   H+ + 3-Oxodecanoyl-[acyl-carrier protein] + NADPH ⇌ NADP+ + (R)-3-Hydroxydecanoyl-[acyl-carrier protein]  (cytoplasm)
   Genes: G_WP_088139046__46__1

51. 3-hydroxyacyl-[acyl-carrier-protein] dehydratase (n-C10:0), EC 2.3.1.85, 4.2.1.58, 4.2.1.60, 2.3.1.86, 4.2.1.61, 4.2.1.59, 2.3.1.-
   (R)-3-Hydroxydecanoyl-[acyl-carrier protein] → Trans-Dec-2-enoyl-[acyl-carrier protein] + H2O  (cytoplasm)
   Genes: G_WP_008167730__46__1

52. Enoyl-[acyl-carrier-protein] reductase (NADH) (n-C10:0), EC 2.3.1.-
   H+ + Trans-Dec-2-enoyl-[acyl-carrier protein] + NADH → NAD+ + Decanoyl-ACP (n-C10:0ACP)  (cytoplasm)
   Genes: G_WP_088142222__46__1

53. 3-oxoacyl-[acyl-carrier-protein] synthase (n-C12:0), EC 2.3.1.86
   H+ + Decanoyl-ACP (n-C10:0ACP) + Malonyl-[acyl-carrier protein] → 3-Oxododecanoyl-[acyl-carrier protein] + CO2 + Acyl carrier protein  (cytoplasm)
   Genes: G_WP_013392228__46__1

54. 3-oxoacyl-[acyl-carrier-protein] reductase (n-C12:0), EC 2.3.1.86, 2.3.1.-, 2.3.1.85, 1.1.1.100
   H+ + NADPH + 3-Oxododecanoyl-[acyl-carrier protein] ⇌ NADP+ + (R)-3-Hydroxydodecanoyl-[acyl-carrier protein]  (cytoplasm)
   Genes: G_WP_088139046__46__1

55. 3-hydroxyacyl-[acyl-carrier-protein] dehydratase (n-C12:0), EC 2.3.1.85, 4.2.1.58, 4.2.1.60, 2.3.1.86, 4.2.1.61, 4.2.1.59, 2.3.1.-
   (R)-3-Hydroxydodecanoyl-[acyl-carrier protein] → H2O + Trans-Dodec-2-enoyl-[acyl-carrier protein]  (cytoplasm)
   Genes: G_WP_008167730__46__1

56. Enoyl-[acyl-carrier-protein] reductase (NADH) (n-C12:0), EC 2.3.1.-
   H+ + Trans-Dodec-2-enoyl-[acyl-carrier protein] + NADH → NAD+ + Dodecanoyl-ACP (n-C12:0ACP)  (cytoplasm)
   Genes: G_WP_088142222__46__1

57. 3-oxoacyl-[acyl-carrier-protein] synthase (n-C14:0), EC 2.3.1.86
   H+ + Dodecanoyl-ACP (n-C12:0ACP) + Malonyl-[acyl-carrier protein] → 3-Oxotetradecanoyl-[acyl-carrier protein] + CO2 + Acyl carrier protein  (cytoplasm)
   Genes: G_WP_013392228__46__1

58. 3-oxoacyl-[acyl-carrier-protein] reductase (n-C14:0), EC 2.3.1.86, 2.3.1.-, 2.3.1.85, 1.1.1.100
   H+ + NADPH + 3-Oxotetradecanoyl-[acyl-carrier protein] ⇌ NADP+ + (R)-3-Hydroxytetradecanoyl-[acyl-carrier protein]  (cytoplasm)
   Genes: G_WP_088139046__46__1

59. 3-hydroxyacyl-[acyl-carrier-protein] dehydratase (n-C14:0), EC 2.3.1.85, 2.3.1.86, 4.2.1.61, 4.2.1.59, 2.3.1.-
   (R)-3-Hydroxytetradecanoyl-[acyl-carrier protein] → H2O + Trans-Tetradec-2-enoyl-[acyl-carrier protein]  (cytoplasm)
   Genes: G_WP_008167730__46__1

60. Enoyl-[acyl-carrier-protein] reductase (NADPH) (n-C14:0), EC 2.3.1.86
   H+ + Trans-Tetradec-2-enoyl-[acyl-carrier protein] + NADPH → NADP+ + Myristoyl-ACP (n-C14:0ACP)  (cytoplasm)
   Genes: G_WP_088142222__46__1

61. Enoyl-[acyl-carrier-protein] reductase (NADH) (n-C14:0), EC 2.3.1.-
   H+ + Trans-Tetradec-2-enoyl-[acyl-carrier protein] + NADH → NAD+ + Myristoyl-ACP (n-C14:0ACP)  (cytoplasm)
   Genes: G_WP_088142222__46__1

62. Acyl-[acyl-carrier-protein] synthetase  (n-C18:0), EC 6.2.1.20
   Octadecanoate (n-C18:0) + ATP + Acyl carrier protein → Diphosphate + Octadecanoyl-ACP (n-C18:0ACP) + AMP  (cytoplasm)
   Genes: G_WP_003813816__46__1

63. Acyl-[acyl-carrier-protein] synthetase  (n-C12:0), EC 6.2.1.
   ATP + Dodecanoate (n-C12:0) + Acyl carrier protein → Diphosphate + Dodecanoyl-ACP (n-C12:0ACP) + AMP  (cytoplasm)
   Genes: G_WP_003813816__46__1

64. Acyl-[acyl-carrier-protein] synthetase  (n-C10:0), EC 6.2.1.20
   Decanoate (n-C10:0) + ATP + Acyl carrier protein → Diphosphate + Decanoyl-ACP (n-C10:0ACP) + AMP  (cytoplasm)
   Genes: G_WP_088139256__46__1

65. Enoyl-[acyl-carrier-protein] reductase (NADPH) (n-C12:0), EC 2.3.1.86
   H+ + Trans-Dodec-2-enoyl-[acyl-carrier protein] + NADPH → NADP+ + Dodecanoyl-ACP (n-C12:0ACP)  (cytoplasm)
   Genes: G_WP_088142222__46__1

66. Enoyl-[acyl-carrier-protein] reductase (NADPH) (n-C10:0), EC 2.3.1.86
   H+ + Trans-Dec-2-enoyl-[acyl-carrier protein] + NADPH → NADP+ + Decanoyl-ACP (n-C10:0ACP)  (cytoplasm)
   Genes: G_WP_088142222__46__1

67. Enoyl-[acyl-carrier-protein] reductase (NADPH) (n-C16:1), EC 1.3.1.10
   H+ + Trans-3-cis-9-palmitoleoyl-[acyl-carrier protein] + NADPH → Cis-hexadec-9-enoyl-[acyl-carrier protein] (n-C16:1) + NADP+  (cytoplasm)
   Genes: G_WP_088142222__46__1

68. Fatty-acid-CoA ligase (octadecanoate transport via vectoral Co-A coupling)
   H+ [periplasm] + ATP [cytoplasm] + Octadecanoate (n-C18:0) [periplasm] + CoA [cytoplasm] → H+ [cytoplasm] + Diphosphate [cytoplasm] + Stearoyl-CoA (n-C18:0CoA) [cytoplasm] + AMP [cytoplasm]
   Genes: G_WP_179215028__46__1 or G_WP_088138518__46__1 or G_WP_088138466__46__1 or G_WP_088139918__46__1 or G_WP_256943311__46__1 or G_WP_088140970__46__1 or G_WP_088141200__46__1 or G_WP_088141716__46__1 or G_WP_088141610__46__1 or G_WP_088141610__46__1 or G_WP_088138074__46__1 or G_WP_088143321__46__1

69. Undecaprenyl-diphosphatase
   Undecaprenyl diphosphate + H2O → H+ + Phosphate + Undecaprenyl phosphate  (cytoplasm)
   Genes: G_WP_088141680__46__1

70. Undecaprenyl-diphosphatase (periplasm)
   Undecaprenyl diphosphate + H2O → H+ + Undecaprenyl phosphate + Phosphate  (periplasm)
   Genes: G_WP_088141680__46__1

71. 3-oxoacyl-[acyl-carrier-protein] synthase (n-C12:1), EC 2.3.1.41
   H+ + Malonyl-[acyl-carrier protein] + Cis-dec-3-enoyl-[acyl-carrier protein] (n-C10:1) → 3-oxo-cis-dodec-5-enoyl-[acyl-carrier protein] + CO2 + Acyl carrier protein  (cytoplasm)
   Genes: G_WP_088143434__46__1

72. 3-oxoacyl-[acyl-carrier-protein] reductase (n-C12:1), EC 1.1.1.100
   3-oxo-cis-dodec-5-enoyl-[acyl-carrier protein] + H+ + NADPH → NADP+ + (R)-3-hydroxy-cis-dodec-5-enoyl-[acyl-carrier protein]  (cytoplasm)
   Genes: G_WP_088139046__46__1

73. 3-hydroxyacyl-[acyl-carrier-protein] dehydratase (n-C12:1), EC 4.2.1.61
   (R)-3-hydroxy-cis-dodec-5-enoyl-[acyl-carrier protein] → Trans-3-cis-5-dodecenoyl-[acyl-carrier protein] + H2O  (cytoplasm)
   Genes: G_WP_008167730__46__1

74. Enoyl-[acyl-carrier-protein] reductase (NADH) (n-C12:1), EC 1.3.1.9
   H+ + Trans-3-cis-5-dodecenoyl-[acyl-carrier protein] + NADH → NAD+ + Cis-dodec-5-enoyl-[acyl-carrier protein] (n-C12:1)  (cytoplasm)
   Genes: G_WP_013391441__46__1 or G_WP_088140720__46__1 or G_WP_088142222__46__1

75. 3-oxoacyl-[acyl-carrier-protein] synthase (n-C14:1), EC 2.3.1.41
   H+ + Cis-dodec-5-enoyl-[acyl-carrier protein] (n-C12:1) + Malonyl-[acyl-carrier protein] → CO2 + 3-oxo-cis-myristol-7-eoyl-[acyl-carrier protein] + Acyl carrier protein  (cytoplasm)
   Genes: G_WP_088143434__46__1

76. 3-oxoacyl-[acyl-carrier-protein] reductase (n-C14:1), EC 1.1.1.100
   H+ + NADPH + 3-oxo-cis-myristol-7-eoyl-[acyl-carrier protein] → NADP+ + (R)-3-hydroxy-cis-myristol-7-eoyl-[acyl-carrier protein]  (cytoplasm)
   Genes: G_WP_088139046__46__1

77. 3-hydroxyacyl-[acyl-carrier-protein] dehydratase (n-C14:1), EC 4.2.1.61
   (R)-3-hydroxy-cis-myristol-7-eoyl-[acyl-carrier protein] → Trans-3-cis-7-myristoleoyl-[acyl-carrier protein] + H2O  (cytoplasm)
   Genes: G_WP_008167730__46__1

78. Enoyl-[acyl-carrier-protein] reductase (NADH) (n-C14:1), EC 1.3.1.9
   H+ + Trans-3-cis-7-myristoleoyl-[acyl-carrier protein] + NADH → NAD+ + Cis-tetradec-7-enoyl-[acyl-carrier protein] (n-C14:1)  (cytoplasm)
   Genes: G_WP_013391441__46__1 or G_WP_088140720__46__1 or G_WP_088142222__46__1

79. Enoyl-[acyl-carrier-protein] reductase (NADPH) (n-C14:1), EC 1.3.1.10
   H+ + Trans-3-cis-7-myristoleoyl-[acyl-carrier protein] + NADPH → Cis-tetradec-7-enoyl-[acyl-carrier protein] (n-C14:1) + NADP+  (cytoplasm)
   Genes: G_WP_088142222__46__1

80. Enoyl-[acyl-carrier-protein] reductase (NADPH) (n-C12:1), EC 1.3.1.10
   H+ + Trans-3-cis-5-dodecenoyl-[acyl-carrier protein] + NADPH → NADP+ + Cis-dodec-5-enoyl-[acyl-carrier protein] (n-C12:1)  (cytoplasm)
   Genes: G_WP_088142222__46__1

81. 3-oxoacyl-[acyl-carrier-protein] reductase (n-C4:0), EC 1.1.1.100
   H+ + Acetoacetyl-ACP + NADPH ⇌ NADP+ + (3R)-3-Hydroxyacyl-[acyl-carrier protein]  (cytoplasm)
   Genes: G_WP_088139046__46__1

82. 3-hydroxyacyl-[acyl-carrier-protein] dehydratase (n-C4:0), EC 4.2.1.58
   (3R)-3-Hydroxyacyl-[acyl-carrier protein] → H2O + But-2-enoyl-[acyl-carrier protein]  (cytoplasm)
   Genes: G_WP_008167730__46__1

83. Enoyl-[acyl-carrier-protein] reductase (NADH) (n-C4:0), EC 2.3.1.-
   H+ + But-2-enoyl-[acyl-carrier protein] + NADH → NAD+ + Butyryl-ACP (n-C4:0ACP)  (cytoplasm)
   Genes: G_WP_088142222__46__1

84. 3-oxoacyl-[acyl-carrier-protein] synthase (n-C6:0), EC 2.3.1.86
   H+ + Butyryl-ACP (n-C4:0ACP) + Malonyl-[acyl-carrier protein] → 3-Oxohexanoyl-[acyl-carrier protein] + CO2 + Acyl carrier protein  (cytoplasm)
   Genes: G_WP_013392228__46__1

85. 3-oxoacyl-[acyl-carrier-protein] reductase (n-C6:0), EC 2.3.1.86, 2.3.1.-, 2.3.1.85, 1.1.1.100
   3-Oxohexanoyl-[acyl-carrier protein] + H+ + NADPH ⇌ NADP+ + (R)-3-Hydroxyhexanoyl-[acyl-carrier protein]  (cytoplasm)
   Genes: G_WP_088139046__46__1

86. 3-hydroxyacyl-[acyl-carrier-protein] dehydratase (n-C6:0), EC 2.3.1.85, 4.2.1.58, 2.3.1.86, 4.2.1.59, 2.3.1.-
   (R)-3-Hydroxyhexanoyl-[acyl-carrier protein] → Trans-Hex-2-enoyl-[acyl-carrier protein] + H2O  (cytoplasm)
   Genes: G_WP_008167730__46__1

87. Enoyl-[acyl-carrier-protein] reductase (NADH) (n-C6:0), EC 2.3.1.-
   H+ + Trans-Hex-2-enoyl-[acyl-carrier protein] + NADH → Hexanoyl-ACP (n-C6:0ACP) + NAD+  (cytoplasm)
   Genes: G_WP_088142222__46__1

88. 3-oxoacyl-[acyl-carrier-protein] synthase (n-C8:0), EC 2.3.1.86
   H+ + Hexanoyl-ACP (n-C6:0ACP) + Malonyl-[acyl-carrier protein] → CO2 + 3-Oxooctanoyl-[acyl-carrier protein] + Acyl carrier protein  (cytoplasm)
   Genes: G_WP_013392228__46__1

89. 3-oxoacyl-[acyl-carrier-protein] reductase (n-C8:0), EC 2.3.1.86, 2.3.1.-, 2.3.1.85, 1.1.1.100
   H+ + NADPH + 3-Oxooctanoyl-[acyl-carrier protein] ⇌ (R)-3-Hydroxyoctanoyl-[acyl-carrier protein] + NADP+  (cytoplasm)
   Genes: G_WP_088139046__46__1

90. 3-hydroxyacyl-[acyl-carrier-protein] dehydratase (n-C8:0), EC 2.3.1.85, 4.2.1.58, 2.3.1.86, 4.2.1.61, 4.2.1.59, 2.3.1.-
   (R)-3-Hydroxyoctanoyl-[acyl-carrier protein] → Trans-Oct-2-enoyl-[acyl-carrier protein] + H2O  (cytoplasm)
   Genes: G_WP_008167730__46__1

91. Enoyl-[acyl-carrier-protein] reductase (NADH) (n-C8:0), EC 2.3.1.-
   H+ + Trans-Oct-2-enoyl-[acyl-carrier protein] + NADH → NAD+ + Octanoyl-ACP (n-C8:0ACP)  (cytoplasm)
   Genes: G_WP_088142222__46__1

92. Enoyl-[acyl-carrier-protein] reductase (NADPH) (n-C8:0), EC 2.3.1.86
   H+ + Trans-Oct-2-enoyl-[acyl-carrier protein] + NADPH → NADP+ + Octanoyl-ACP (n-C8:0ACP)  (cytoplasm)
   Genes: G_WP_088142222__46__1

93. Enoyl-[acyl-carrier-protein] reductase (NADPH) (n-C6:0), EC 2.3.1.86
   H+ + Trans-Hex-2-enoyl-[acyl-carrier protein] + NADPH → Hexanoyl-ACP (n-C6:0ACP) + NADP+  (cytoplasm)
   Genes: G_WP_088142222__46__1

94. Enoyl-[acyl-carrier-protein] reductase (NADPH) (n-C4:0), EC 2.3.1.86
   H+ + NADPH + But-2-enoyl-[acyl-carrier protein] → Butyryl-ACP (n-C4:0ACP) + NADP+  (cytoplasm)
   Genes: G_WP_088142222__46__1

95. Fatty-acid-CoA ligase (octanoate transport via vectoral Co-A coupling)
   H+ [periplasm] + ATP [cytoplasm] + Octanoate (n-C8:0) [periplasm] + CoA [cytoplasm] → H+ [cytoplasm] + Octanoyl-CoA (n-C8:0CoA) [cytoplasm] + Diphosphate [cytoplasm] + AMP [cytoplasm]
   Genes: G_WP_088141716__46__1

96. Fatty-acid-CoA ligase (hexanoate transport via vectoral Co-A coupling)
   H+ [periplasm] + ATP [cytoplasm] + Hexanoate (n-C6:0) [periplasm] + CoA [cytoplasm] → H+ [cytoplasm] + Diphosphate [cytoplasm] + Hexanoyl-CoA (n-C6:0CoA) [cytoplasm] + AMP [cytoplasm]
   Genes: G_WP_088141716__46__1

97. Fatty-acid-CoA ligase (decanoate transport via vectoral Co-A coupling)
   H+ [periplasm] + ATP [cytoplasm] + CoA [cytoplasm] + Decanoate (n-C10:0) [periplasm] → H+ [cytoplasm] + Diphosphate [cytoplasm] + Decanoyl-CoA (n-C10:0CoA) [cytoplasm] + AMP [cytoplasm]
   Genes: G_WP_088141716__46__1

98. Fatty-acid-CoA thioesterase (decanoate), EC 3.1.2.2
   H2O + Decanoyl-CoA (n-C10:0CoA) → Decanoate (n-C10:0) + H+ + CoA  (cytoplasm)
   Genes: G_WP_088140786__46__1

99. Fatty-acid-CoA ligase (dodecanoate transport via vectoral Co-A coupling)
   H+ [periplasm] + ATP [cytoplasm] + Dodecanoate (n-C12:0) [periplasm] + CoA [cytoplasm] → H+ [cytoplasm] + Dodecanoyl-CoA (n-C12:0CoA) [cytoplasm] + Diphosphate [cytoplasm] + AMP [cytoplasm]
   Genes: G_WP_088141716__46__1

100. Fatty-acid-CoA thioesterase (dodecanoate), EC 3.1.2.2
   Dodecanoyl-CoA (n-C12:0CoA) + H2O → H+ + Dodecanoate (n-C12:0) + CoA  (cytoplasm)

101. Fatty-acid-CoA ligase (octadecenoate transport via vectoral Co-A coupling)
   Octadecenoate (n-C18:1) [periplasm] + H+ [periplasm] + ATP [cytoplasm] + CoA [cytoplasm] → H+ [cytoplasm] + Octadecenoyl-CoA (n-C18:1CoA) [cytoplasm] + Diphosphate [cytoplasm] + AMP [cytoplasm]
   Genes: G_WP_088141716__46__1

102. Fatty-acid-CoA ligase (tetradecenoate transport via vectoral Co-A coupling)
   H+ [periplasm] + ATP [cytoplasm] + Tetradecenoate (n-C14:1) [periplasm] + CoA [cytoplasm] → H+ [cytoplasm] + Tetradecenoyl-CoA (n-C14:1CoA) [cytoplasm] + Diphosphate [cytoplasm] + AMP [cytoplasm]
   Genes: G_WP_088141716__46__1

103. Fatty-acid-CoA ligase (hexadecenoate transport via vectoral Co-A coupling)
   H+ [periplasm] + ATP [cytoplasm] + CoA [cytoplasm] + Hexadecenoate (n-C16:1) [periplasm] → H+ [cytoplasm] + Hexadecenoyl-CoA (n-C16:1CoA) [cytoplasm] + Diphosphate [cytoplasm] + AMP [cytoplasm]
   Genes: G_WP_088141716__46__1

104. Fatty-acid-CoA thioesterase (hexadecenoate)
   Hexadecenoyl-CoA (n-C16:1CoA) + H2O → H+ + Hexadecenoate (n-C16:1) + CoA  (cytoplasm)
   Genes: G_WP_013391074__46__1

105. D-alanine-D-alanine ligase (reversible), EC 6.3.2.4
   ATP + 2 D-Alanine ⇌ H+ + ADP + Phosphate + D-Alanyl-D-alanine  (cytoplasm)
   Genes: G_WP_088138602__46__1

106. ?-D-xyloside xylohydrolase
   Isoprimeverose + H2O → D-Glucose + D-Xylose  (cytoplasm)
   Genes: G_WP_088138581__46__1

107. Glutamine-fructose-6-phosphate transaminase, EC 2.6.1.16
   L-Glutamine + D-Fructose 6-phosphate → L-Glutamate + D-Glucosamine 6-phosphate  (cytoplasm)
   Genes: G_WP_088143745__46__1

108. Glutamate racemase, EC 5.1.1.3
   D-Glutamate ⇌ L-Glutamate  (cytoplasm)

Subsystem: Cell Envelope Biosynthesis